Pathway: Fatty acid metabolism - Polynucleobacter sp. HIN6
KEGG pathway polh01212
Organism: Polynucleobacter sp. HIN6 (Prokaryotes > Bacteria > Betaproteobacteria > Polynucleobacter)
Projected from a reference pathway through KEGG orthologs, so not all of it need apply to this organism.
Only part of this genome's gene assignments is listed here.
Class: Pathway map

Reactions:
- Acetyl-[acyl-carrier protein] + Malonyl-[acyl-carrier protein] => Acetoacetyl-[acp]. Acetyl-[acyl-carrier protein] + Malonyl-[acyl-carrier protein] <=> Acetoacetyl-[acp] + CO2 + Acyl-carrier protein (R04355, EC 2.3.1.179). Catalysed by 3-oxoacyl-[acyl-carrier-protein] synthase II: fabF (PHIN6_04600).
- Butyryl-[acp] + Malonyl-[acyl-carrier protein] => 3-Oxohexanoyl-[acp]. Butyryl-[acp] + Malonyl-[acyl-carrier protein] <=> 3-Oxohexanoyl-[acp] + CO2 + Acyl-carrier protein (R04952, EC 2.3.1.179). Catalysed by 3-oxoacyl-[acyl-carrier-protein] synthase II: fabF.
- Hexanoyl-[acp] + Malonyl-[acyl-carrier protein] => 3-Oxooctanoyl-[acp]. Hexanoyl-[acp] + Malonyl-[acyl-carrier protein] <=> 3-Oxooctanoyl-[acp] + CO2 + Acyl-carrier protein (R04957, EC 2.3.1.179). Catalysed by 3-oxoacyl-[acyl-carrier-protein] synthase II: fabF.
- Octanoyl-[acp] + Malonyl-[acyl-carrier protein] => 3-Oxodecanoyl-[acp]. Octanoyl-[acp] + Malonyl-[acyl-carrier protein] <=> 3-Oxodecanoyl-[acp] + CO2 + Acyl-carrier protein (R04960, EC 2.3.1.179). Catalysed by 3-oxoacyl-[acyl-carrier-protein] synthase II: fabF.
- Decanoyl-[acp] + Malonyl-[acyl-carrier protein] => 3-Oxododecanoyl-[acp]. Decanoyl-[acp] + Malonyl-[acyl-carrier protein] <=> 3-Oxododecanoyl-[acp] + CO2 + Acyl-carrier protein (R04963, EC 2.3.1.179). Catalysed by 3-oxoacyl-[acyl-carrier-protein] synthase II: fabF.
- Dodecanoyl-[acyl-carrier protein] + Malonyl-[acyl-carrier protein] => 3-Oxotetradecanoyl-[acp]. Dodecanoyl-[acyl-carrier protein] + Malonyl-[acyl-carrier protein] <=> 3-Oxotetradecanoyl-[acp] + CO2 + Acyl-carrier protein (R04726, EC 2.3.1.179). Catalysed by 3-oxoacyl-[acyl-carrier-protein] synthase II: fabF.
- Tetradecanoyl-[acp] + Malonyl-[acyl-carrier protein] => 3-Oxohexadecanoyl-[acp]. Tetradecanoyl-[acp] + Malonyl-[acyl-carrier protein] <=> 3-Oxohexadecanoyl-[acp] + CO2 + Acyl-carrier protein (R04968, EC 2.3.1.179). Catalysed by 3-oxoacyl-[acyl-carrier-protein] synthase II: fabF.
- Acetyl-CoA => Malonyl-CoA. ATP + Acetyl-CoA + HCO3- <=> ADP + Orthophosphate + Malonyl-CoA (R00742, EC 6.4.1.2). Catalysed by acetyl-CoA carboxylase, biotin carboxylase subunit: accC (PHIN6_02010).
- Hexadecanoyl-[acp] => 3-Oxostearoyl-[acp]. Hexadecanoyl-[acp] + Malonyl-[acyl-carrier protein] <=> 3-Oxostearoyl-[acp] + Acyl-carrier protein + CO2 (R07762, EC 2.3.1.179). Catalysed by 3-oxoacyl-[acyl-carrier-protein] synthase II: fabF.
